Path2Models BMID000000140664: One carbon pool by folate
Organism: Thermoproteus tenax (strain ATCC 35583 / NBRC 100435 / JCM 9277 / Kra 1)
18 reactions and 15 genes.
The model assigns no subsystems; reactions are grouped by the KEGG pathway of their KEGG reaction, so a group may be only a fragment of its pathway. Arrows are two-way because the pipeline did not curate directions.

reaction | equation | compartment | EC | gene rule | PMID
MNXR16754_i: 5,10-methylenetetrahydrofolate,NADPH:dUMP C-methyltransferase | H(+) + (6R)-5,10-methylenetetrahydrofolate + dUMP + NADPH <=> dTMP + NADP(+) + (6S)-5,6,7,8-tetrahydrofolate | intracellular | 2.1.1.148 | TTX_RS04500 or MetaCyc_GJSY_923_MONOMER or MetaCyc_GJSY_1771_MONOMER | -
MNXR5095_i: 5,10-Methylenetetrahydrofolate:dUMP C-methyltransferase | (6R)-5,10-methylenetetrahydrofolate + dUMP <=> dTMP + dihydrofolate(2-) | intracellular | 2.1.1.45 | TTX_RS01035 | -
MNXR3642_i: 5,10-methylenetetrahydrofolate:NADP+ oxidoreductase | (6R)-5,10-methylenetetrahydrofolate + NADP(+) <=> (6R)-5,10-methenyltetrahydrofolate + NADPH | intracellular | 1.5.1.5 | TTX_RS09490 or MetaCyc_GJSY_1949_MONOMER | -
MNXR15637_i: R04326 | H2O + N(1)-(5-phospho-D-ribosyl)glycinamide(1-) + (6R)-5,10-methenyltetrahydrofolate <=> 2 H(+) + N(2)-formyl-N(1)-(5-phospho-D-ribosyl)glycinamide(2-) + (6S)-5,6,7,8-tetrahydrofolate | intracellular | 2.1.2.2 | purN | -
MNXR2551_i: 10-Formyltetrahydrofolate:5'-phosphoribosylglycinamide formyltransferase | H(+) + N(2)-formyl-N(1)-(5-phospho-D-ribosyl)glycinamide(2-) + (6S)-5,6,7,8-tetrahydrofolate <=> 10-formyltetrahydrofolate(2-) + N(1)-(5-phospho-D-ribosyl)glycinamide(1-) | intracellular | 2.1.2.2 | purN or MetaCyc_GJSY_1950_MONOMER | -
MNXR3641_i: 5,10-Methenyltetrahydrofolate 5-hydrolase (decyclizing) | H2O + (6R)-5,10-methenyltetrahydrofolate <=> H(+) + 10-formyltetrahydrofolate(2-) | intracellular | 3.5.4.9, 6.3.4.3 | TTX_RS09490 or MetaCyc_GJSY_1949_MONOMER | -
MNXR588_i: 10-Formyltetrahydrofolate:5'-phosphoribosyl-5-amino-4-imidazolecarboxamide formyltransferase | 10-formyltetrahydrofolate(2-) + 5-amino-1-(5-phospho-D-ribosyl)imidazole-4-carboxamide(2-) <=> 5-formamido-1-(5-phospho-D-ribosyl)imidazole-4-carboxamide(2-) + (6S)-5,6,7,8-tetrahydrofolate | intracellular | 2.1.2.3 | TTX_RS02640 or TTX_RS02645 or purN | -
MNXR2619_i: 5,10-Methylenetetrahydrofolate:glycine hydroxymethyltransferase | (6R)-5,10-methylenetetrahydrofolate + H2O + glycine <=> L-serine + (6S)-5,6,7,8-tetrahydrofolate | intracellular | 2.1.2.1 | glyA or MetaCyc_GJSY_1886_MONOMER | -
MNXR3495_i: 5-Methyltetrahydrofolate:L-homocysteine S-methyltransferase | L-methionine zwitterion + (6S)-5,6,7,8-tetrahydrofolate <=> homocysteine zwitterion + 5-methyltetrahydrofolate(2-) | intracellular | 2.1.1.13, 2.1.1.14 | TTX_RS04920 | -
MNXR15078_i: Trimethylsulfonium:tetrahydrofolate N-methyltransferase | H(+) + 5-methyltetrahydrofolate(2-) + dimethyl sulfide <=> trimethylsulfonium + (6S)-5,6,7,8-tetrahydrofolate | intracellular | 2.1.1.19 | - | -
MNXR14750_i: 5,10-Methylenetetrahydrofolate:D-alanine 2-hydroxymethyltransferase | D-alanine zwitterion + (6R)-5,10-methylenetetrahydrofolate + H2O <=> 2-methylserine zwitterion + (6S)-5,6,7,8-tetrahydrofolate | intracellular | 2.1.2.7 | glyA | -
MNXR55550_i: S-aminomethyldihydrolipoylprotein:(6S)-tetrahydrofolate aminomethyltransferase (ammonia-forming) | NH4(+) + dihydrolipoylprotein + (6R)-5,10-methylenetetrahydrofolate <=> (6S)-5,6,7,8-tetrahydrofolate + S(8)-aminomethyldihydrolipoylprotein | intracellular | 2.1.2.10 | glyA | -
MNXR2319_i: Formate:tetrahydrofolate ligase (ADP-forming) | ATP + formate + (6S)-5,6,7,8-tetrahydrofolate <=> 10-formyltetrahydrofolate(2-) + ADP + phosphate | intracellular | 3.5.4.9, 6.3.4.3 | purN or MetaCyc_GJSY_1949_MONOMER | -
MNXR2317_i: 10-Formyltetrahydrofolate amidohydrolase | H2O + 10-formyltetrahydrofolate(2-) <=> H(+) + formate + (6S)-5,6,7,8-tetrahydrofolate | intracellular | 3.5.1.10 | MetaCyc_GJSY_1950_MONOMER | -
MNXR3644_i: 5-methyltetrahydrofolate:NAD+ oxidoreductase | H(+) + NADH(2-) + (6R)-5,10-methylenetetrahydrofolate <=> 5-methyltetrahydrofolate(2-) + NAD(+) | intracellular | 1.5.1.20 | MetaCyc_GJSY_1525_MONOMER | -
MNXR8683_i: 5-methyltetrahydrofolate:ferredoxin oxidoreductase | 2 H(+) + 2 reduced ferredoxin + (6R)-5,10-methylenetetrahydrofolate <=> 2 oxidized ferredoxin + 5-methyltetrahydrofolate(2-) | intracellular | 1.5.7.1 | MetaCyc_GJSY_1525_MONOMER | -
MNXR3643_i: 5,10-methylenetetrahydrofolate:NAD+ oxidoreductase | (6R)-5,10-methylenetetrahydrofolate + NAD(+) <=> NADH(2-) + (6R)-5,10-methenyltetrahydrofolate | intracellular | 1.5.1.15, 1.5.1.5 | TTX_RS09490 or MetaCyc_GJSY_1949_MONOMER | -
MNXR55443_i: 5-Formyltetrahydrofolate cyclo-ligase (ADP-forming) | H(+) + ATP + 5-Formyltetrahydrofolate <=> H(+) + (6R)-5,10-methenyltetrahydrofolate + ADP + phosphate | intracellular | 6.3.3.2 | TTX_RS06695 | -